Arginine and proline metabolism in Pseudomonas putida KT2440
Subsystem of lb-wt_stationary_phaseContext_Model (extrevaro/e-merlin), a genome-scale metabolic model of Pseudomonas putida KT2440. It holds 21 reactions and 34 genes.
The model file names no subsystems; reactions are grouped by the subsystem or pathway that their identifiers have in BiGG, VMH, KEGG or MetaCyc, so a group may be only a fragment of its pathway.

1. Aminopeptidase (pro-gly)
   H2O + L-Prolinylglycine => Glycine + L-Proline  (cytosol)
   Genes: PP_0980 or PP_2017

2. L Arginine pyruvate transaminase, EC 2.6.1.84
   L-Arginine + Pyruvate <=> L-Alanine + 2-Oxoarginine  (cytosol)
   Genes: PP_3721

3. Oxoarginine decarboxylase, EC 4.1.1.75
   H+ + 2-Oxoarginine => CO2 + 4-Guanidinobutanal  (cytosol)
   Genes: PP_1394 or PP_3723

4. 4 Guanidinobutanoate, EC 1.2.1.54
   4-Guanidinobutanal + H2O + Nicotinamide adenine dinucleotide => 4 Guanidinobutanoate C5H11N3O2 + 2 H+ + Nicotinamide adenine dinucleotide - reduced  (cytosol)
   Genes: PP_5278

5. Pyrroline-5-carboxylate reductase, EC 1.5.1.2
   1-Pyrroline-5-carboxylate + 2 H+ + Nicotinamide adenine dinucleotide phosphate - reduced => Nicotinamide adenine dinucleotide phosphate + L-Proline  (cytosol)
   Genes: PP_3778 or PP_5095

6. Succinylglutamic semialdehyde dehydrogenase, EC 1.2.1.71
   H2O + Nicotinamide adenine dinucleotide + N2-Succinyl-L-glutamate 5-semialdehyde => 2 H+ + Nicotinamide adenine dinucleotide - reduced + N2-Succinyl-L-glutamate  (cytosol)
   Genes: PP_4478

7. Succinylglutamate desuccinylase, EC 3.5.1.96
   H2O + N2-Succinyl-L-glutamate => L-Glutamate + Succinate  (cytosol)
   Genes: PP_4475

8. Glutamate 5-kinase, EC 2.7.2.11
   ATP C10H12N5O13P3 + L-Glutamate => ADP C10H12N5O10P2 + L-Glutamate 5-phosphate  (cytosol)
   Genes: PP_0691

9. 2-keto-4-methylthiobutyrate transamination, EC 2.6.1.5, 2.6.1.57
   2-keto-4-methylthiobutyrate + L-Glutamate => 2-Oxoglutarate + L-Methionine  (cytosol)
   Genes: PP_1972 or PP_3590

10. Putrescine Transaminase, EC 2.6.1.29, 2.6.1.82
   2-Oxoglutarate + Putrescine => 4-Aminobutanal + L-Glutamate  (cytosol)
   Genes: PP_2180 or PP_5182

11. Aminobutyraldehyde dehydrogenase, EC 1.2.1.-, 1.2.1.19, 1.2.1.3
   4-Aminobutanal + H2O + Nicotinamide adenine dinucleotide => 4-Aminobutanoate + 2 H+ + Nicotinamide adenine dinucleotide - reduced  (cytosol)
   Genes: PP_1481 or PP_2801 or PP_5278

12. 4-aminobutyrate transaminase, EC 2.6.1.19
   4-Aminobutanoate + 2-Oxoglutarate => L-Glutamate + Succinic semialdehyde  (cytosol)
   Genes: PP_0214 or PP_4108

13. N-acetylglutamate synthase, EC 2.3.1.1
   Acetyl-CoA + L-Glutamate => N-Acetyl-L-glutamate + Coenzyme A + H+  (cytosol)
   Genes: PP_5185

14. Succinate-semialdehyde dehydrogenase (NADP), EC 1.2.1.16, 1.2.1.79
   H2O + Nicotinamide adenine dinucleotide phosphate + Succinic semialdehyde => 2 H+ + Nicotinamide adenine dinucleotide phosphate - reduced + Succinate  (cytosol)
   Genes: PP_0213 or PP_2488 or PP_3151 or PP_4422

15. Arginine deiminase, EC 3.5.3.6
   L-Arginine + H+ + H2O => L-Citrulline + Ammonium  (cytosol)
   Genes: PP_1001

16. Ornithine carbamoyltransferase  catabolic
   L-Citrulline + H+ + Phosphate => Carbamoyl phosphate + Ornithine  (cytosol)
   Genes: PP_1000

17. Ornithine cyclodeaminase, EC 4.3.1.12
   Ornithine => Ammonium + L-Proline  (cytosol)
   Genes: PP_3190 or PP_3533 or PP_4431

18. Ornithine Decarboxylase, EC 4.1.1.17
   H+ + Ornithine => CO2 + Putrescine  (cytosol)
   Genes: PP_0864

19. Arginine racemase
   L-Arginine <=> D-Arginine  (cytosol)
   Genes: PP_3722

20. Agmatinase, EC 3.5.3.11
   Agmatine + H2O => Putrescine + Urea CH4N2O  (cytosol)
   Genes: PP_2196

21. N-acetyl-g-glutamyl-phosphate reductase, EC 1.2.1.38
   N-Acetyl-L-glutamate 5-semialdehyde + Nicotinamide adenine dinucleotide phosphate + Phosphate <=> N-Acetyl-L-glutamyl 5-phosphate + H+ + Nicotinamide adenine dinucleotide phosphate - reduced  (cytosol)
   Genes: PP_0432 or PP_3633

Genes: PP_0980, PP_2017, PP_3721, PP_5278, PP_0691, PP_1394, PP_3723, PP_1000, PP_3190, PP_3533, PP_4431, PP_0864, PP_3778, PP_5095, PP_2180, PP_5182, PP_4475, PP_4478, PP_0213, PP_2488, PP_3151, PP_4422, PP_1972, PP_3590, PP_1001, PP_3722, PP_0214, PP_4108, PP_1481, PP_2801, PP_5185, PP_2196, PP_0432, PP_3633